Draft network from ecol: Glycine and Serine Metabolism
Organism: Ralstonia pseudosolanacearum GMI1000
7 reactions and 7 genes.
The model file names no subsystems; reactions are grouped by the subsystem or pathway that their identifiers have in BiGG, VMH, KEGG or MetaCyc, so a group may be only a fragment of its pathway.

reaction | equation | compartment | EC | gene rule | PMID
D-serine dehydrogenase | NADP+ + D-Serine <=> 2-Aminomalonate semialdehyde + H+ + NADPH | cytoplasm | - | RSc0730 | -
L-serine dehydrogenase | NADP+ + L-Serine <=> H+ + NADPH + 2-Aminomalonate semialdehyde | cytoplasm | 1.1.1.276 | RSc0730 | -
phosphoserine transaminase | 3-Phosphohydroxypyruvate + L-Glutamate => 2-Oxoglutarate + O-Phospho-L-serine | cytoplasm | 2.6.1.52 | RSc0903 | -
phosphoserine phosphatase (L-serine) | O-Phospho-L-serine + H2O => L-Serine + Phosphate | cytoplasm | 3.1.3.3 | RSc1640 | -
L-serine deaminase | L-Serine => Pyruvate + Ammonium | cytoplasm | 4.3.1.17 | (no_ortholog) or (no_ortholog) or (RSc3296) or (no_ortholog) | -
glycine hydroxymethyltransferase, reversible | 5,6,7,8-Tetrahydrofolate + L-Serine <=> 5,10-Methylenetetrahydrofolate + Glycine + H2O | cytoplasm | 2.1.2.1 | RSc0729 | -
glycine C-acetyltransferase | Acetyl-CoA + Glycine <=> CoA + L-2-Amino-3-oxobutanoate | cytoplasm | 2.3.1.29 | RSp0961 | -

Genes: RSc1640, RSp0961, RSc0730, no_ortholog, RSc3296, RSc0729, RSc0903